Glycolysis / Gluconeogenesis in Lacticaseibacillus casei
Subsystem of Lactobacillus casei strain BM-LC14617 (Tjmoutinho/Lactobacillus), a genome-scale metabolic model of Lacticaseibacillus casei. It holds 23 reactions and 38 genes.
The model file names no subsystems; reactions are grouped by the subsystem or pathway that their identifiers have in BiGG, VMH, KEGG or MetaCyc, so a group may be only a fragment of its pathway.

reaction | equation | compartment | EC | gene rule | PMID
rxn00247_c: ATP:oxaloacetate carboxy-lyase (transphosphorylating;phosphoenolpyruvate-forming) | ATP + Oxaloacetate → ADP + CO2 + Phosphoenolpyruvate | cytosol | 4.1.1.49 | 1582__SBML_DOT1SBML_DOT__peg_._2241 | -
rxn00519_c: ITP:oxaloacetate carboxy-lyase (adding ITP; phosphoenolpyruvate-forming) | Oxaloacetate + ITP ⇌ CO2 + Phosphoenolpyruvate + IDP | cytosol | 4.1.1.32 | 1582__SBML_DOT1SBML_DOT__peg_._1352 | -
rxn00148_c: ATP:pyruvate 2-O-phosphotransferase | ATP + Pyruvate ⇌ ADP + Phosphoenolpyruvate + H+ | cytosol | 2.7.1.40 | 1582__SBML_DOT1SBML_DOT__peg_._2796 | -
rxn00459_c: 2-phospho-D-glycerate hydro-lyase (phosphoenolpyruvate-forming) | 2-Phospho-D-glycerate ⇌ H2O + Phosphoenolpyruvate | cytosol | 4.2.1.11 | 1582__SBML_DOT1SBML_DOT__peg_._2481 or 1582__SBML_DOT1SBML_DOT__peg_._2968 | -
rxn03482_c: Salicin 6-phosphate glucohydrolase | H2O + Salicin-6P → beta-D-Glucose 6-phosphate + Saligenin | cytosol | 3.2.1.86 | (1582__SBML_DOT1SBML_DOT__peg_._1632 or 1582__SBML_DOT1SBML_DOT__peg_._178 or 1582__SBML_DOT1SBML_DOT__peg_._1872 or 1582__SBML_DOT1SBML_DOT__peg_._1922 or 1582__SBML_DOT1SBML_DOT__peg_._3140) or (1582__SBML_DOT1SBML_DOT__peg_._1632 or 1582__SBML_DOT1SBML_DOT__peg_._178 or 1582__SBML_DOT1SBML_DOT__peg_._1872 or 1582__SBML_DOT1SBML_DOT__peg_._1922 or 1582__SBML_DOT1SBML_DOT__peg_._3140) | -
rxn02380_c: beta-D-Glucose 6-phosphate ketol-isomerase | beta-D-Glucose 6-phosphate ⇌ D-fructose-6-phosphate | cytosol | 5.3.1.9 | 1582__SBML_DOT1SBML_DOT__peg_._283 | -
rxn01169_c: ATP:beta-D-glucose 6-phosphotransferase | ATP + beta-D-Glucose ⇌ ADP + H+ + beta-D-Glucose 6-phosphate | cytosol | 2.7.1.1, 2.7.1.2 | 1582__SBML_DOT1SBML_DOT__peg_._2589 | -
rxn01977_c: alpha-D-Glucose 6-phosphate ketol-isomerase | D-glucose-6-phosphate ⇌ beta-D-Glucose 6-phosphate | cytosol | 5.1.3.15, 5.3.1.9 | 1582__SBML_DOT1SBML_DOT__peg_._283 | -
rxn00781_c: D-Glyceraldehyde-3-phosphate:NAD+ oxidoreductase(phosphorylating) | NAD + Phosphate + Glyceraldehyde3-phosphate ⇌ NADH + H+ + 1,3-Bisphospho-D-glycerate | cytosol | 1.2.1.12, 1.2.1.59 | 1582__SBML_DOT1SBML_DOT__peg_._2478 | -
rxn01100_c: ATP:3-phospho-D-glycerate 1-phosphotransferase | ATP + 3-Phosphoglycerate ⇌ ADP + 1,3-Bisphospho-D-glycerate | cytosol | 2.7.2.3 | 1582__SBML_DOT1SBML_DOT__peg_._2479 | -
rxn01216_c: 3-phospho-D-glycerate 1,2-phosphomutase | H+ + 1,3-Bisphospho-D-glycerate ⇌ DPG | cytosol | 5.4.2.1, 5.4.2.4 | 1582__SBML_DOT1SBML_DOT__peg_._545 | -
rxn00305_c: GTP:oxaloacetate carboxy-lyase (adding GTP;phosphoenolpyruvate-forming) | Oxaloacetate + GTP → CO2 + GDP + Phosphoenolpyruvate | cytosol | 4.1.1.32 | 1582__SBML_DOT1SBML_DOT__peg_._1352 | -
rxn00499_c: (S)-Lactate:NAD+ oxidoreductase | NAD + L-Lactate ⇌ NADH + Pyruvate + H+ | cytosol | 1.1.1.27 | (1582__SBML_DOT1SBML_DOT__peg_._2163 or 1582__SBML_DOT1SBML_DOT__peg_._2223 or 1582__SBML_DOT1SBML_DOT__peg_._307 or 1582__SBML_DOT1SBML_DOT__peg_._907) or (1582__SBML_DOT1SBML_DOT__peg_._2163 or 1582__SBML_DOT1SBML_DOT__peg_._2223 or 1582__SBML_DOT1SBML_DOT__peg_._307 or 1582__SBML_DOT1SBML_DOT__peg_._907) | -
rxn00011_c: pyruvate:thiamin diphosphate acetaldehydetransferase (decarboxylating) | Pyruvate + TPP + H+ → CO2 + 2-Hydroxyethyl-ThPP | cytosol | 1.2.4.1, 2.2.1.6, 4.1.1.1 | 1582__SBML_DOT1SBML_DOT__peg_._437 or (1582__SBML_DOT1SBML_DOT__peg_._3058 and 1582__SBML_DOT1SBML_DOT__peg_._3059) | -
rxn02342_c: 2-(alpha-Hydroxyethyl)thiamine diphosphate:lipoamide | Lipoamide + 2-Hydroxyethyl-ThPP ⇌ TPP + S-Acetyldihydrolipoamide | cytosol | 1.2.4.1 | 1582__SBML_DOT1SBML_DOT__peg_._3058 and 1582__SBML_DOT1SBML_DOT__peg_._3059 | -
rxn01871_c: acetyl-CoA:enzyme N6-(dihydrolipoyl)lysine S-acetyltransferase | Acetyl-CoA + Dihydrolipoamide ⇌ CoA + S-Acetyldihydrolipoamide | cytosol | 2.3.1.12 | 1582__SBML_DOT1SBML_DOT__peg_._905 | -
rxn00747_c: D-glyceraldehyde-3-phosphate aldose-ketose-isomerase | Glyceraldehyde3-phosphate ⇌ Glycerone-phosphate | cytosol | 5.3.1.1 | 1582__SBML_DOT1SBML_DOT__peg_._1439 or 1582__SBML_DOT1SBML_DOT__peg_._1550 or 1582__SBML_DOT1SBML_DOT__peg_._2480 | -
rxn00705_c: D-Glucose-1-phosphate:D-glucose-1-phosphate 6-phosphotransferase | 2 H+ + 2 Glucose-1-phosphate ⇌ D-Glucose + alpha-D-glucose-1,6-biphosphate | cytosol | 2.7.1.41 | 1582__SBML_DOT1SBML_DOT__peg_._1328 or 1582__SBML_DOT1SBML_DOT__peg_._1329 or 1582__SBML_DOT1SBML_DOT__peg_._792 or 1582__SBML_DOT1SBML_DOT__peg_._799 | -
rxn01171_c: D-glucose 1-epimerase | D-Glucose ⇌ beta-D-Glucose | cytosol | 5.1.3.3 | 1582__SBML_DOT1SBML_DOT__peg_._191 or 1582__SBML_DOT1SBML_DOT__peg_._2439 | -
rxn03481_c: Arbutin 6-phosphate glucohydrolase | H2O + Arbutin-6P → Quinol + beta-D-Glucose 6-phosphate | cytosol | 3.2.1.86 | (1582__SBML_DOT1SBML_DOT__peg_._1632 or 1582__SBML_DOT1SBML_DOT__peg_._178 or 1582__SBML_DOT1SBML_DOT__peg_._1872 or 1582__SBML_DOT1SBML_DOT__peg_._1922 or 1582__SBML_DOT1SBML_DOT__peg_._3140) or (1582__SBML_DOT1SBML_DOT__peg_._1632 or 1582__SBML_DOT1SBML_DOT__peg_._178 or 1582__SBML_DOT1SBML_DOT__peg_._1872 or 1582__SBML_DOT1SBML_DOT__peg_._1922 or 1582__SBML_DOT1SBML_DOT__peg_._3140) | -
rxn01106_c: 2-Phospho-D-glycerate 2,3-phosphomutase | 2-Phospho-D-glycerate ⇌ 3-Phosphoglycerate | cytosol | 5.4.2.1, 5.4.2.11, 5.4.2.12 | 1582__SBML_DOT1SBML_DOT__peg_._2902 or 1582__SBML_DOT1SBML_DOT__peg_._928 | -
rxn00543_c: Ethanol:NAD+ oxidoreductase | NAD + Ethanol ⇌ NADH + H+ + Acetaldehyde | cytosol | 1.1.1.1, 1.1.1.71 | (1582__SBML_DOT1SBML_DOT__peg_._1312 or 1582__SBML_DOT1SBML_DOT__peg_._1840) or (1582__SBML_DOT1SBML_DOT__peg_._1312 or 1582__SBML_DOT1SBML_DOT__peg_._1840) | -
rxn00704_c: alpha-D-Glucose 1-phosphate 1,6-phosphomutase | Glucose-1-phosphate ⇌ D-glucose-6-phosphate | cytosol | 5.4.2.2, 5.4.2.5 | 1582__SBML_DOT1SBML_DOT__peg_._2204 or 1582__SBML_DOT1SBML_DOT__peg_._293 | -